Fatty acid elongation in Corynebacterium striatum
Subsystem of 43770.575 (emmamglass/PATHGENN), a genome-scale metabolic model of Corynebacterium striatum. It holds 14 reactions and 7 genes.
The model file names no subsystems; reactions are grouped by the subsystem or pathway that their identifiers have in BiGG, VMH, KEGG or MetaCyc, so a group may be only a fragment of its pathway.
The model names genes by KEGG entries, such as cstr:CBE89_03070. These are probably homologs, not this organism's own genes.

reaction | equation | compartment | EC | gene rule | PMID
rxn19980_c: Acetyl-Coa C-Acyltransferase, Putative / 3-Ketoacyl-Coa Thiolase, Putative | Butyryl-CoA + Acetyl-CoA <=> 3-Oxohexanoyl-CoA + CoA | cytosol | 2.3.1.16, 2.3.1.9 | cstr:CBE89_03070 or cstr:CBE89_10595 | -
rxn34734_c: 3-Hydroxyacyl-Coa Dehydrogenase (C6:0) | NADH + H+ + 3-Oxohexanoyl-CoA <=> NAD + (S)-Hydroxyhexanoyl-CoA | cytosol | 1.1.1.211, 1.1.1.35 | cstr:CBE89_10600 or cbw:RR42_s3042 | -
rxn34728_c: Enoyl-Coa Hydratase (C6:0) | (S)-Hydroxyhexanoyl-CoA <=> (2E)-Hexenoyl-CoA + H2O | cytosol | 4.2.1.-, 4.2.1.17, 4.2.1.74 | cstr:CBE89_09225 or dex:HWD60_13890 or cstr:CBE89_02655 | -
rxn06216_c: (3S)-3-Hydroxyacyl-CoA hydro-lyase | (S)-3-Hydroxyacyl-CoA <=> trans-2-Enoyl-CoA + H2O | cytosol | 4.2.1.-, 4.2.1.134, 4.2.1.17 | dex:HWD60_13890 | -
rxn34739_c: 3-Hydroxyacyl-Coa Dehydrogenase (C16:0) | 3-Oxopalmitoyl-CoA + NADH + H+ <=> NAD + (S)-3-Hydroxyhexadecanoyl-CoA | cytosol | 1.1.1.211, 1.1.1.35 | cstr:CBE89_10600 or cbw:RR42_s3042 | -
rxn34733_c: Enoyl-Coa Hydratase (C16:0) | (S)-3-Hydroxyhexadecanoyl-CoA <=> (2E)-Hexadecenoyl-CoA + H2O | cytosol | 4.2.1.17, 4.2.1.74 | cstr:CBE89_09225 or dex:HWD60_13890 or cstr:CBE89_02655 | -
rxn34735_c: 3-Hydroxyacyl-Coa Dehydrogenase (C8:0) | 3-Oxooctanoyl-CoA + NADH + H+ <=> NAD + (S)-Hydroxyoctanoyl-CoA | cytosol | 1.1.1.211, 1.1.1.35 | cstr:CBE89_10600 or cbw:RR42_s3042 | -
rxn34729_c: Enoyl-Coa Hydratase (C8:0) | (S)-Hydroxyoctanoyl-CoA <=> (2E)-Octenoyl-CoA + H2O | cytosol | 4.2.1.17, 4.2.1.74 | cstr:CBE89_09225 or dex:HWD60_13890 or cstr:CBE89_02655 | -
rxn34736_c: 3-Hydroxyacyl-Coa Dehydrogenase (C10:0) | 3-Oxodecanoyl-CoA + NADH + H+ <=> NAD + (S)-Hydroxydecanoyl-CoA | cytosol | 1.1.1.211, 1.1.1.35 | cstr:CBE89_10600 or cbw:RR42_s3042 | -
rxn34730_c: Enoyl-Coa Hydratase (C10:0) | (S)-Hydroxydecanoyl-CoA <=> (2E)-Decenoyl-CoA + H2O | cytosol | 4.2.1.17, 4.2.1.74 | cstr:CBE89_09225 or dex:HWD60_13890 or cstr:CBE89_02655 | -
rxn34737_c: 3-Hydroxyacyl-Coa Dehydrogenase (C12:0) | 3-Oxododecanoyl-CoA + NADH + H+ <=> NAD + (S)-3-Hydroxydodecanoyl-CoA | cytosol | 1.1.1.211, 1.1.1.35 | cstr:CBE89_10600 or cbw:RR42_s3042 | -
rxn34731_c: Enoyl-Coa Hydratase (C12:0) | (S)-3-Hydroxydodecanoyl-CoA <=> (2E)-Dodecenoyl-CoA + H2O | cytosol | 4.2.1.17, 4.2.1.74 | cstr:CBE89_09225 or dex:HWD60_13890 or cstr:CBE89_02655 | -
rxn34738_c: 3-Hydroxyacyl-Coa Dehydrogenase (C14:0) | 3-Oxotetradecanoyl-CoA + NADH + H+ <=> NAD + (S)-3-Hydroxytetradecanoyl-CoA | cytosol | 1.1.1.211, 1.1.1.35 | cstr:CBE89_10600 or cbw:RR42_s3042 | -
rxn34732_c: Enoyl-Coa Hydratase (C14:0) | (S)-3-Hydroxytetradecanoyl-CoA <=> (2E)-Tetradecenoyl-CoA + H2O | cytosol | 4.2.1.17, 4.2.1.74 | cstr:CBE89_09225 or dex:HWD60_13890 or cstr:CBE89_02655 | -